E. coli iJR904 (bioasp/meneco-pp): Murein Biosynthesis
Organism: an organism or community that the file does not name
11 reactions.
The model file names no subsystems; reactions are grouped by the subsystem or pathway that their identifiers have in BiGG, VMH, KEGG or MetaCyc, so a group may be only a fragment of its pathway.

- 2 Undecaprenyl-diphospho-N-acetylmuramoyl-(N-acetylglucosamine)-L-ala-D-glu-meso-2,6-diaminopimeloyl-D-ala-D-ala [cytosol] -> 2 H+ [cytosol] + 2 Undecaprenyl diphosphate [cytosol] + Two linked disacharide pentapeptide murein units (uncrosslinked, middle of chain) [periplasm]. Murein polymerizing transglycosylase, no gene assigned.
- Two linked disacharide pentapeptide murein units (uncrosslinked, middle of chain) -> Two disacharide linked murein units, pentapeptide crosslinked tetrapeptide (A2pm->D-ala) (middle of chain) + ala-D in the periplasm. Murein crosslinking transpeptidase 1A:(A2pm->D-ala) (periplasm), no gene assigned.
- H2O + Two disacharide linked murein units, pentapeptide crosslinked tetrapeptide (A2pm->D-ala) (middle of chain) -> D-Alanyl-D-alanine + Two disacharide linked murein units, tripeptide crosslinked tetrapeptide (A2pm->D-ala) (middle of chain) in the periplasm. Murein L,D-carboxypeptidase (murein5px4p) (periplasm) (EC 3.4.17.13), no gene assigned.
- Two linked disacharide pentapeptide murein units (uncrosslinked, middle of chain) -> D-Alanyl-D-alanine + Two disacharide linked murein units, pentapeptide corsslinked tripeptide (A2pm->A2pm) (middle of chain) in the periplasm. Murein crosslinking transpeptidase 1B:(A2pm->A2pm) (periplasm), no gene assigned.
- H2O + Two disacharide linked murein units, pentapeptide corsslinked tripeptide (A2pm->A2pm) (middle of chain) -> D-Alanyl-D-alanine + Two disacharide linked murein units, tripeptide crosslinked tripeptide (A2pm->A2pm) (middle of chain) in the periplasm. Murein L,D-carboxypeptidase (murein5px3p) (periplasm) (EC 3.4.17.13), no gene assigned.
- H2O + Two linked disacharide pentapeptide murein units (uncrosslinked, middle of chain) -> Two linked disacharide pentapeptide and tetrapeptide murein units (uncrosslinked, middle of chain) + ala-D in the periplasm. Murein D,D-carboxypeptidase (murein5p5p) (periplasm) (EC 3.4.16.4), no gene assigned.
- H2O + Two linked disacharide pentapeptide and tetrapeptide murein units (uncrosslinked, middle of chain) -> Two linked disacharide tetrapeptide murein units (uncrosslinked, middle of chain) + ala-D in the periplasm. Murein D,D-carboxypeptidase (murein5p4p) (periplasm) (EC 3.4.16.4), no gene assigned.
- H2O + Two linked disacharide pentapeptide murein units (uncrosslinked, middle of chain) -> D-Alanyl-D-alanine + Two linked disacharide pentapeptide and tripeptide murein units (uncrosslinked, middle of chain) in the periplasm. Murein L,D-carboxypeptidase (murein5p5p) (periplasm) (EC 3.4.17.13), no gene assigned.
- H2O + Two linked disacharide pentapeptide and tripeptide murein units (uncrosslinked, middle of chain) -> Two linked disacharide tetrapeptide and tripeptide murein units (uncrosslinked, middle of chain) + ala-D in the periplasm. Murein D,D-carboxypeptidase (murein5p3p) (periplasm) (EC 3.4.16.4), no gene assigned.
- H2O + Two linked disacharide tetrapeptide and tripeptide murein units (uncrosslinked, middle of chain) -> Two linked disacharide tripeptide murein units (uncrosslinked, middle of chain) + ala-D in the periplasm. Murein L,D-carboxypeptidase (murein4p3p) (periplasm) (EC 3.4.17.13), no gene assigned.
- Two linked disacharide pentapeptide murein units (uncrosslinked, middle of chain) [periplasm] + Undecaprenyl-diphospho-N-acetylmuramoyl-(N-acetylglucosamine)-L-ala-D-glu-meso-2,6-diaminopimeloyl-D-ala-D-ala [cytosol] -> Three linked disacharide pentapeptide murein units (uncrosslinked, middle of chain) [periplasm] + H+ [cytosol] + Undecaprenyl diphosphate [cytosol]. Murein polymerizing transglycosylase 2 (three linked units), no gene assigned.